Fructose and mannose metabolism in Serratia marcescens
Subsystem of Serratia_marcescens_subsp__marcescens_ATCC_13880_SEED_model (auz107/DS_Lab), a genome-scale metabolic model of Serratia marcescens. It holds 6 reactions and 6 genes.
The model file names no subsystems; reactions are grouped by the subsystem or pathway that their identifiers have in BiGG, VMH, KEGG or MetaCyc, so a group may be only a fragment of its pathway.

1. ATP:D-fructose-1-phosphate 6-phosphotransferase, EC 2.7.1.56
   D-fructose-1-phosphate + ATP <=> ADP + D-fructose-1,6-bisphosphate  (cytosol_0)
   Genes: unknown gene and kb|g.242798.CDS.2579

2. D-sorbitol-6-phosphate:NAD 2-oxidoreductase, EC 1.1.1.140
   NAD + Sorbitol 6-phosphate <=> H+ + D-fructose-6-phosphate + NADH  (cytosol_0)
   Genes: kb|g.242798.CDS.2387

3. D-Fructose 1-phosphate D-glyceraldehyde-3-phosphate-lyase, EC 4.1.2.13
   D-fructose-1-phosphate <=> D-Glyceraldehyde + Glycerone-phosphate  (cytosol_0)
   Genes: kb|g.242798.CDS.1370

4. D-Glucitol:NAD+ 2-oxidoreductase, EC 1.1.1.15
   NAD + Sorbitol <=> H+ + NADH + D-Fructose  (cytosol_0)
   Genes: kb|g.242798.CDS.2664

5. D-Mannose 6-phosphate 1,6-phosphomutase, EC 5.4.2.8
   D-mannose-6-phosphate <=> D-Mannose1-phosphate  (cytosol_0)
   Genes: kb|g.242798.CDS.4336

6. GDP:D-mannose-1-phosphate guanylyltransferase, EC 2.7.7.22
   D-Mannose1-phosphate + GDP <=> H+ + Phosphate + GDP-mannose  (cytosol_0)
   Genes: kb|g.242798.CDS.4681